Vitamin B6 metabolism in Gardnerella vaginalis
Subsystem of 2702.151 (emmamglass/bacterialvaginosis_interactions), a genome-scale metabolic model of Gardnerella vaginalis. It holds 4 reactions and 2 genes.
The model file names no subsystems; reactions are grouped by the subsystem or pathway that their identifiers have in BiGG, VMH, KEGG or MetaCyc, so a group may be only a fragment of its pathway.
Gene identifiers with a prefix, such as gva:HMPREF0424_0214, appear to be sequence matches in KEGG and can belong to other species.

1. PYRIDOXINE-4-DEHYDROGENASE-RXN (rxn38275_c), EC 1.1.1.65
   Pyridoxol + NADP <=> Pyridoxal + NADPH + H+  (cytosol)
   Genes: gva:HMPREF0424_0214

2. ATP:pyridoxal 5'-phosphotransferase (rxn00124_c), EC 2.7.1.35
   ATP + Pyridoxal <=> ADP + Pyridoxal phosphate + H+  (cytosol)

3. O-Phospho-4-hydroxy-L-threonine phospho-lyase (adding water) (rxn03446_c), EC 4.2.3.1
   4-(Phosphonooxy)-threonine + H2O => 4-Hydroxy-L-threonine + Phosphate  (cytosol)
   Genes: gva:HMPREF0424_1019

4. Pyridoxal 5-Phosphate Synthase (rxn05144_c)
   L-Glutamine + Glyceraldehyde3-phosphate + D-Ribulose5-phosphate => Pyridoxal phosphate + 3 H2O + Phosphate + L-Glutamate + H+  (cytosol)

Genes: gva:HMPREF0424_0214, gva:HMPREF0424_1019